Lactobacillus ruminis ATCC 25644 (Tjmoutinho/Lactobacillus): Reactions with no subsystem (part 3 of 3)
Organism: Ligilactobacillus ruminis ATCC 25644
351 reactions and 200 genes.

- H2O + Brachiose -> 2 D-Glucose in the cytosol. Isomaltose 6-alpha-D-glucanohydrolase (EC 3.2.1.10), encoded by 525362_._3_._peg_._1651 or 525362_._3_._peg_._356.
- -> RNA transcription in the cytosol. RNA transcription, encoded by 525362_._3_._peg_._1030 and 525362_._3_._peg_._1518 and 525362_._3_._peg_._1906 and 525362_._3_._peg_._1907 and 525362_._3_._peg_._1946 and 525362_._3_._peg_._476 and 525362_._3_._peg_._477 and 525362_._3_._peg_._783 and 525362_._3_._peg_._835.
- H2O + 1-tetradec-7-enoyl-sn-glycerol 3-phosphate -> 2 H+ + Glycerol-3-phosphate + tetradecenoate in the cytosol. Lysophospholipase L1 (2-acylglycerophosphotidate, n-C14:1) (periplasm) (EC 3.1.1.5), encoded by 525362_._3_._peg_._1957.
- H2O + N-Methylhexanamide <-> Methanamine + Hexanoate in the cytosol. N-Methylhexanamide amidohydrolase (EC 3.5.1.39), encoded by 525362_._3_._peg_._1245.
- alpha-D-Hexose 1-phosphate <-> alpha-D-Hexose 6-phosphate in the cytosol. alpha-D-Hexose 1-phosphate 1,6-phosphomutase (EC 5.4.2.2), encoded by 525362_._3_._peg_._616.
- 24 ATP + 24 D-Alanine + Isotetradecanoyllipoteichoic acid (n=24), linked, unsubstituted -> 24 PPi + 24 AMP + 48 H+ + Isotetradecanoyllipoteichoic acid (n=24), linked, D-alanine substituted in the cytosol. isotetradecanoyl-lipoteichoic acid synthesis (n=24), unlinked, D-alanine substituted, encoded by 525362_._3_._peg_._183.
- H2O + Ala-Leu -> L-Alanine + L-Leucine in the cytosol. aminopeptidase (EC 3.4.13.18), encoded by 525362_._3_._peg_._1769 or 525362_._3_._peg_._851.
- NAD + Secondary alcohol <-> NADH + H+ + Ketone in the cytosol. Secondary_alcohol:NAD+ oxidoreductase (EC 1.1.1.1), encoded by 525362_._3_._peg_._149 or 525362_._3_._peg_._1639 or 525362_._3_._peg_._235 or 525362_._3_._peg_._743.
- -> Protein biosynthesis in the cytosol. Protein biosynthesis, encoded by (525362_._3_._peg_._1479 or 525362_._3_._peg_._2050) and (525362_._3_._peg_._1546 or 525362_._3_._peg_._1547) and 525362_._3_._peg_._1145 and 525362_._3_._peg_._1155 and 525362_._3_._peg_._1156 and 525362_._3_._peg_._1158 and 525362_._3_._peg_._1200 and 525362_._3_._peg_._1325 and 525362_._3_._peg_._1392 and 525362_._3_._peg_._1397 and 525362_._3_._peg_._1431 and 525362_._3_._peg_._1464 and 525362_._3_._peg_._1465 and 525362_._3_._peg_._1504 and 525362_._3_._peg_._1512 and 525362_._3_._peg_._1523 and 525362_._3_._peg_._1548 and 525362_._3_._peg_._1570 and 525362_._3_._peg_._1571 and 525362_._3_._peg_._1572 and 525362_._3_._peg_._1847 and 525362_._3_._peg_._1853 and 525362_._3_._peg_._1894 and 525362_._3_._peg_._1911 and 525362_._3_._peg_._1912 and 525362_._3_._peg_._1919 and 525362_._3_._peg_._1920 and 525362_._3_._peg_._1921 and 525362_._3_._peg_._1922 and 525362_._3_._peg_._1923 and 525362_._3_._peg_._1924 and 525362_._3_._peg_._1925 and 525362_._3_._peg_._1926 and 525362_._3_._peg_._1927 and 525362_._3_._peg_._1928 and 525362_._3_._peg_._1929 and 525362_._3_._peg_._1930 and 525362_._3_._peg_._1931 and 525362_._3_._peg_._1932 and 525362_._3_._peg_._1933 and 525362_._3_._peg_._1934 and 525362_._3_._peg_._1935 and 525362_._3_._peg_._1936 and 525362_._3_._peg_._1937 and 525362_._3_._peg_._1938 and 525362_._3_._peg_._1939 and 525362_._3_._peg_._1943 and 525362_._3_._peg_._1944 and 525362_._3_._peg_._1945 and 525362_._3_._peg_._1947 and 525362_._3_._peg_._1953 and 525362_._3_._peg_._1954 and 525362_._3_._peg_._2010 and 525362_._3_._peg_._2016 and 525362_._3_._peg_._2045 and 525362_._3_._peg_._2046 and 525362_._3_._peg_._2056 and 525362_._3_._peg_._2057 and 525362_._3_._peg_._2065 and 525362_._3_._peg_._448 and 525362_._3_._peg_._704 and 525362_._3_._peg_._784 and 525362_._3_._peg_._792 and 525362_._3_._peg_._794 and 525362_._3_._peg_._798 and 525362_._3_._peg_._824 and 525362_._3_._peg_._831 and 525362_._3_._peg_._832 and 525362_._3_._peg_._840 and 525362_._3_._peg_._845 and 525362_._3_._peg_._846 and 525362_._3_._peg_._848 and 525362_._3_._peg_._873 and 525362_._3_._peg_._874 and 525362_._3_._peg_._929.
- ATP + 1,2-Diisohexadecanoyl-sn-glycerol <-> ADP + 1,2-diisohexadecanoyl-sn-glycerol 3-phosphate in the cytosol. isohexadecanoyl-Diacylglycerol kinase (EC 2.7.1.107), encoded by 525362_._3_._peg_._828.
- CTP + 1,2-diisohexadecanoyl-sn-glycerol 3-phosphate <-> PPi + H+ + CDP-1,2-diisohexadecanoylglycerol in the cytosol. isohexadecanoyl-phosphatidate cytidylyltransferase (EC 2.7.7.41), encoded by 525362_._3_._peg_._880.
- L-Serine + CDP-1,2-diisohexadecanoylglycerol -> CMP + 2 H+ + Diisohexadecanoylphosphatidylserine in the cytosol. isohexadecanoyl-CDPdiacylglycerol-serine O-phosphatidyltransferase (EC 2.7.8.8), encoded by 525362_._3_._peg_._1231.
- 2 H+ + Diisohexadecanoylphosphatidylserine <-> CO2 + Diisohexadecanoylphosphatidylethanolamine in the cytosol. isohexadecanoyl-phosphatidylserine decarboxylase (EC 4.1.1.65), encoded by 525362_._3_._peg_._1232.
- H2O + 2-Acyl-sn-glycero-3-phosphoglycerol tetradec-7-enoyl -> H+ + Glycerophosphoglycerol + tetradecenoate in the cytosol. Lysophospholipase L2 (2-acylglycerophosphoglycerol, n-C14:1) (EC 3.1.1.5), encoded by 525362_._3_._peg_._1957.
- 24 ATP + 24 D-Alanine + Palmitoyllipoteichoic acid (n=24), linked, unsubstituted -> 24 PPi + 24 AMP + 48 H+ + Palmitoyllipoteichoic acid (n=24), linked, D-alanine substituted in the cytosol. palmitoyl-lipoteichoic acid synthesis (n=24), unlinked, D-alanine substituted, encoded by 525362_._3_._peg_._183.
- 24 ATP + 24 D-Alanine + Isohexadecanoyllipoteichoic acid (n=24), linked, unsubstituted -> 24 PPi + 24 AMP + 48 H+ + Isohexadecanoyllipoteichoic acid (n=24), linked, D-alanine substituted in the cytosol. isohexadecanoyl-lipoteichoic acid synthesis (n=24), unlinked, D-alanine substituted, encoded by 525362_._3_._peg_._183.
- 5 H2O + Dextrin -> 6 D-Glucose in the cytosol. Maltodextrin glucosidase (dextrin), encoded by 525362_._3_._peg_._1651 or 525362_._3_._peg_._356.
- UDP-glucosamine <-> UDP-galactosamine in the cytosol. UDPglucosamine 4-epimerase (EC 5.1.3.16), encoded by 525362_._3_._peg_._215.
- H2O + 1,3-Bisphospho-D-glycerate -> Phosphate + H+ + 3-Phosphoglycerate in the cytosol. 3-Phospho-D-glyceroyl phosphate phosphohydrolase (EC 3.6.1.7), encoded by 525362_._3_._peg_._1127 or 525362_._3_._peg_._1342.
- dTDP-4-oxo-2,6-dideoxy-alpha-D-glucose <-> dTDP-4-oxo-2,6-dideoxy-L-glucose in the cytosol. dTDP-4-oxo-2,6-dideoxy-D-glucose 5-epimerase (EC 5.1.3.-), encoded by 525362_._3_._peg_._540.
- H2O + Arbutin-6P <-> D-glucose-6-phosphate + Quinol in the cytosol. Arbutin 6-phosphate glucohydrolase (EC 3.2.1.86), encoded by 525362_._3_._peg_._369 or 525362_._3_._peg_._672 or 525362_._3_._peg_._758 or 525362_._3_._peg_._764.
- H2O + Salicin-6P -> D-glucose-6-phosphate + Saligenin in the cytosol. 6-phospho-beta-glucosidase, encoded by 525362_._3_._peg_._369 or 525362_._3_._peg_._672 or 525362_._3_._peg_._758 or 525362_._3_._peg_._764.
- hexadecanoyl-acp + Malonyl-acyl-carrierprotein- -> CO2 + ACP + 3-Oxooctodecanoyl-ACP in the cytosol. 3-Oxooctodecanoyl-ACP:malonyl-[acyl-carrier-protein] C-acyltransferase (decarboxylating) (EC 2.3.1.0), encoded by (525362_._3_._peg_._1310 or 525362_._3_._peg_._2032) and 525362_._3_._peg_._1314.
- H2O + 5-Hydroxyisourate -> CO2 + H+ + (R)-Allantoin in the cytosol. rxn04132, no gene assigned.
- ATP + Viomycin <-> ADP + H+ + O-Phosphoviomycin in the cytosol. ATP:viomycin O-phosphotransferase (EC 2.7.1.103), encoded by 525362_._3_._peg_._828.
- ATP + 1,2-Dianteisopentadecanoyl-sn-glycerol <-> ADP + 1,2-dianteisopentadecanoyl-sn-glycerol 3-phosphate in the cytosol. anteisopentadecanoyl-Diacylglycerol kinase (EC 2.7.1.107), encoded by 525362_._3_._peg_._828.
- CTP + 1,2-dianteisopentadecanoyl-sn-glycerol 3-phosphate <-> PPi + H+ + CDP-1,2-dianteisopentadecanoylglycerol in the cytosol. anteisopentadecanoyl-phosphatidate cytidylyltransferase (EC 2.7.7.41), encoded by 525362_._3_._peg_._880.
- L-Serine + CDP-1,2-dianteisopentadecanoylglycerol -> CMP + 2 H+ + Dianteisopentadecanoylphosphatidylserine in the cytosol. anteisopentadecanoyl-CDPdiacylglycerol-serine O-phosphatidyltransferase (EC 2.7.8.8), encoded by 525362_._3_._peg_._1231.
- 2 H+ + Dianteisopentadecanoylphosphatidylserine <-> CO2 + Dianteisopentadecanoylphosphatidylethanolamine in the cytosol. anteisopentadecanoyl-phosphatidylserine decarboxylase (EC 4.1.1.65), encoded by 525362_._3_._peg_._1232.
- 24 ATP + 24 D-Alanine + Anteisopentadecanoyllipoteichoic acid (n=24), linked, unsubstituted -> 24 PPi + 24 AMP + 47 H+ + Anteisopentadecanoyllipoteichoic acid (n=24), linked, D-alanine substituted in the cytosol. anteisopentadecanoyl-lipoteichoic acid synthesis (n=24), unlinked, D-alanine substituted, encoded by 525362_._3_._peg_._183.
- H2O + Se-Adenosylselenohomocysteine <-> Adenosine + Selenohomocysteine in the cytosol. Se-Adenosylselenohomocysteine hydrolase (EC 3.3.1.1), encoded by 525362_._3_._peg_._286.
- H2O + 2-Acyl-sn-glycero-3-phosphoethanolamine tetradec-7-enoyl -> H+ + Glycerophosphoethanolamine + tetradecenoate in the cytosol. Lysophospholipase L2 (2-acylglycerophosphoethanolamine, n-C14:1) (EC 3.1.1.5), encoded by 525362_._3_._peg_._1957.
- ATP + Protein histidine <-> ADP + H+ + Protein N-pros-phosphohistidine in the cytosol. ATP:protein-L-histidine N(pi)-phosphotransferase (EC 2.7.13.1), encoded by 525362_._3_._peg_._1113 or 525362_._3_._peg_._2060.
- CMP-N-acetylneuraminate + GM2 <-> CMP + H+ + GD2 in the cytosol. rxn06750 (EC 2.4.99.8), encoded by 525362_._3_._peg_._858.
- NADH + H+ + 4-methyl-trans-pent-2-enoyl-ACP -> NAD + 4-methyl-pentanoyl-ACP in the cytosol. 4-methyl-trans-pent-2-enoyl-ACP:NAD+ oxidoreductase (A-specific) (EC 1.3.1.0), encoded by 525362_._3_._peg_._1320.
- Malonyl-acyl-carrierprotein- + 4-methyl-pentanoyl-ACP -> CO2 + ACP + 6-methyl-3-oxo-heptanoyl-ACP in the cytosol. 4-methyl-pentanoyl-ACP:malonyl-[acyl-carrier-protein] C-acyltransferase (decarboxylating) (EC 2.3.1.0), encoded by (525362_._3_._peg_._1310 or 525362_._3_._peg_._2032) and 525362_._3_._peg_._1314.
- NADH + H+ + 12-methyl-trans-tridec-2-enoyl-ACP -> NAD + 12-methyl-tridecanoyl-ACP in the cytosol. 12-methyl-trans-tridec-2-enoyl-ACP:NAD+ oxidoreductase (A-specific) (EC 1.3.1.0), encoded by 525362_._3_._peg_._1320.
- Malonyl-acyl-carrierprotein- + 12-methyl-tridecanoyl-ACP -> CO2 + ACP + 14-methyl-3-oxo-pentadecanoyl-ACP in the cytosol. 12-methyl-tridecanoyl-ACP:malonyl-[acyl-carrier-protein] C-acyltransferase (decarboxylating) (EC 2.3.1.0), encoded by (525362_._3_._peg_._1310 or 525362_._3_._peg_._2032) and 525362_._3_._peg_._1314.
- Protein serine <-> [Protein]-D-serine in the cytosol. [Protein]-L-serine epimerase (EC 5.1.1.16), encoded by 525362_._3_._peg_._957.
- ADP + ribose-5-phosphate <-> Phosphate + ADPribose in the cytosol. ADP:D-ribose-5-phosphate adenylyltransferase (EC 2.7.7.35), encoded by 525362_._3_._peg_._23.
- CMP-N-acetylneuraminate + alpha-N-Acetylneuraminyl-2,3-beta-D-galactosyl-R <-> CMP + H+ + alpha-N-Acetylneuraminyl-2,8-alpha-N-acetylneuraminyl-2,3-beta-D- galactosyl-R in the cytosol. CMP-N-acetylneuraminate:alpha-N-acetylneuraminyl-2,3-beta-D-galactoside alpha-2,8-N-acetylneuraminyltransferase (EC 2.4.99.8), encoded by 525362_._3_._peg_._858.
- H2O + H+ + L-2-Lysophosphatidylethanolamine -> Glycerophosphoethanolamine + ocdca in the cytosol. Lysophospholipase L1 (2-acylglycerophosphoethanolamine, n-C18:0) (periplasm) (EC 3.1.1.5), encoded by 525362_._3_._peg_._1957.
- H2O + S-Methyl-3-phospho-1-thio-D-glycerate <-> Phosphate + H+ + S-Methyl-1-thio-D-glycerate in the cytosol. S-Methyl-3-phospho-1-thio-D-glycerate phosphohydrolase (EC 3.1.3.14), encoded by 525362_._3_._peg_._268.
- 3-Lysolecithin <-> 2-Lysolecithin in the cytosol. Lysolecithin 2,3-acylmutase (EC 5.4.1.1), encoded by 525362_._3_._peg_._1721 or 525362_._3_._peg_._420.
- H2O + 2-tetradec-7-enoyl-sn-glycerol 3-phosphate -> 2 H+ + Glycerol-3-phosphate + tetradecenoate in the cytosol. Lysophospholipase L2 (2-acylglycerophosphotidate, n-C14:1) (EC 3.1.1.5), encoded by 525362_._3_._peg_._1957.
- ATP + 1,2-Diacyl-sn-glycerol didodecanoyl <-> ADP + 1,2-didodecanoyl-sn-glycerol 3-phosphate in the cytosol. diacylglycerol kinase (n-C12:0) (EC 2.7.1.107), encoded by 525362_._3_._peg_._828.
- CTP + 1,2-didodecanoyl-sn-glycerol 3-phosphate <-> PPi + H+ + CDP-1,2-didodecanoylglycerol in the cytosol. CDP-diacylglycerol synthetase (n-C12:0) (EC 2.7.7.41), encoded by 525362_._3_._peg_._880.
- L-Serine + CDP-1,2-didodecanoylglycerol -> CMP + 2 H+ + phosphatidylserine didodecanoyl in the cytosol. Phosphatidylserine syntase (n-C12:0) (EC 2.7.8.8), encoded by 525362_._3_._peg_._1231.
- 2 H+ + phosphatidylserine didodecanoyl <-> CO2 + phosphatidylethanolamine didodecanoyl in the cytosol. Phosphatidylserine decarboxylase (n-C12:0) (EC 4.1.1.65), encoded by 525362_._3_._peg_._1232.
- UDP-glucose + glucosyl-galactosyl-glucosyl-inner core oligosaccharide lipid A <-> UDP + glucosyl-glucosyl-galactosyl-glucosyl-inner core oligosaccharide lipid A in the cytosol. glucosyltransferase III (LPS core synthesis), encoded by 525362_._3_._peg_._651.
- H2O + cellobiose 6-phoshate -> D-Glucose + D-glucose-6-phosphate in the cytosol. 6-phospho-beta-D-glucosyl-(1->4)-D-glucose 6-phosphoglucohydrolase (EC 3.2.1.86), encoded by (525362_._3_._peg_._369 or 525362_._3_._peg_._672 or 525362_._3_._peg_._758 or 525362_._3_._peg_._764) or (525362_._3_._peg_._369 or 525362_._3_._peg_._672 or 525362_._3_._peg_._758 or 525362_._3_._peg_._764).
- NADH + H+ + 8-methyl-trans-non-2-enoyl-ACP -> NAD + 8-methyl-nonanoyl-ACP in the cytosol. 8-methyl-trans-non-2-enoyl-ACP:NAD+ oxidoreductase (A-specific) (EC 1.3.1.0), encoded by 525362_._3_._peg_._1320.
- Malonyl-acyl-carrierprotein- + 8-methyl-nonanoyl-ACP -> CO2 + ACP + 10-methyl-3-oxo-undecanoyl-ACP in the cytosol. 8-methyl-nonanoyl-ACP:malonyl-[acyl-carrier-protein] C-acyltransferase (decarboxylating) (EC 2.3.1.0), encoded by (525362_._3_._peg_._1310 or 525362_._3_._peg_._2032) and 525362_._3_._peg_._1314.
- ATP + NH3 + Undecaprenyl-diphospho-N-acetylmuramoyl--N-acetylglucosamine-L-ala-D-glu-meso-2-6-diaminopimeloyl-D-ala-D-ala -> ADP + Phosphate + H+ + Undecaprenyl-diphospho-N-acetylmuramoyl-(N-acetylglucosamine)-L-alanyl-D-glutaminyl-meso-2,6-diaminopimeloyl-D-alanyl-D-alanine in the cytosol. Undecaprenyl-diphospho-N-acetylmuramoyl-(N-acetylglucosamine)- (EC 6.3.1.2), encoded by 525362_._3_._peg_._1489.
- AMP + Triphosphate <-> ADP + PPi in the cytosol. adenylate kinase (Inorganic triphosphate), encoded by 525362_._3_._peg_._1941.
- H2O + 5-Hydroxyisourate -> CO2 + H+ + Allantoin in the cytosol. rxn04133, no gene assigned.
- H2O + Acetamide -> NH3 + Acetate in the cytosol. Acetamide amidohydrolase (EC 3.5.1.4), encoded by 525362_._3_._peg_._162.
- H2O2 + trdrd -> 2 H2O + trdox in the cytosol. hydrogen peroxide reductase (thioredoxin) (EC 1.11.1.-), encoded by Thioredoxin or Thioredoxin or Thioredoxin.
- NADH + H+ + trans-Octodec-2-enoyl-ACP -> NAD + Octodecanoyl-ACP in the cytosol. trans-Octodec-2-enoyl-ACP:NAD+ oxidoreductase (A-specific) (EC 1.3.1.0), encoded by 525362_._3_._peg_._1320.
- ATP + 1,2-Diisotetradecanoyl-sn-glycerol <-> ADP + 1,2-diisotetradecanoyl-sn-glycerol 3-phosphate in the cytosol. isotetradecanoyl-Diacylglycerol kinase (EC 2.7.1.107), encoded by 525362_._3_._peg_._828.
- CTP + 1,2-diisotetradecanoyl-sn-glycerol 3-phosphate <-> PPi + H+ + CDP-1,2-diisotetradecanoylglycerol in the cytosol. isotetradecanoyl-phosphatidate cytidylyltransferase (EC 2.7.7.41), encoded by 525362_._3_._peg_._880.
- L-Serine + CDP-1,2-diisotetradecanoylglycerol -> CMP + 2 H+ + Diisotetradecanoylphosphatidylserine in the cytosol. isotetradecanoyl-CDPdiacylglycerol-serine O-phosphatidyltransferase (EC 2.7.8.8), encoded by 525362_._3_._peg_._1231.
- 2 H+ + Diisotetradecanoylphosphatidylserine <-> CO2 + Diisotetradecanoylphosphatidylethanolamine in the cytosol. isotetradecanoyl-phosphatidylserine decarboxylase (EC 4.1.1.65), encoded by 525362_._3_._peg_._1232.
- ATP + 1,2-Diacyl-sn-glycerol ditetradecanoyl <-> ADP + 1,2-ditetradecanoyl-sn-glycerol 3-phosphate in the cytosol. diacylglycerol kinase (n-C14:0) (EC 2.7.1.107), encoded by 525362_._3_._peg_._828.
- CTP + 1,2-ditetradecanoyl-sn-glycerol 3-phosphate <-> PPi + H+ + CDP-1,2-ditetradecanoylglycerol in the cytosol. CDP-diacylglycerol synthetase (n-C14:0) (EC 2.7.7.41), encoded by 525362_._3_._peg_._880.
- L-Serine + CDP-1,2-ditetradecanoylglycerol -> CMP + 2 H+ + phosphatidylserine ditetradecanoyl in the cytosol. Phosphatidylserine syntase (n-C14:0) (EC 2.7.8.8), encoded by 525362_._3_._peg_._1231.
- 2 H+ + phosphatidylserine ditetradecanoyl <-> CO2 + phosphatidylethanolamine ditetradecanoyl in the cytosol. Phosphatidylserine decarboxylase (n-C14:0) (EC 4.1.1.65), encoded by 525362_._3_._peg_._1232.
- 2-Dehydropantoate <-> Formaldehyde + 3-Methyl-2-oxobutanoate in the cytosol. 2-dehydropantoate formaldehyde-lyase (3-methyl-2-oxobutanoate-forming) (EC 2.1.2.11, 4.1.2.12), encoded by 525362_._3_._peg_._1206.
- NAD + Formaldehyde + Mycothiol <-> NADH + H+ + S-Formylmycothiol in the cytosol. formaldehyde:NAD+ oxidoreductase (mycothiol-formylating) (EC 1.2.1.-, 1.2.1.66), encoded by 525362_._3_._peg_._1189.
- ATP + 1,2-Diacyl-sn-glycerol dihexadec-9-enoyl <-> ADP + 1,2-dihexadec-9-enoyl-sn-glycerol 3-phosphate in the cytosol. diacylglycerol kinase (n-C16:1) (EC 2.7.1.107), encoded by 525362_._3_._peg_._828.
- CTP + 1,2-dihexadec-9-enoyl-sn-glycerol 3-phosphate <-> PPi + H+ + CDP-1,2-dihexadec-9-enoylglycerol in the cytosol. CDP-diacylglycerol synthetase (n-C16:1) (EC 2.7.7.41), encoded by 525362_._3_._peg_._880.
- L-Serine + CDP-1,2-dihexadec-9-enoylglycerol -> CMP + 2 H+ + phosphatidylserine dihexadec-9-enoyl in the cytosol. Phosphatidylserine syntase (n-C16:1) (EC 2.7.8.8), encoded by 525362_._3_._peg_._1231.
- 2 H+ + phosphatidylserine dihexadec-9-enoyl <-> CO2 + phosphatidylethanolamine dihexadec-9enoyl in the cytosol. Phosphatidylserine decarboxylase (n-C16:1) (EC 4.1.1.65), encoded by 525362_._3_._peg_._1232.
- 45 CDPglycerol + N-Acetyl-beta-D-mannosaminyl-1,4-N-acetyl-D- glucosaminyldiphosphoundecaprenol -> 45 CMP + 45 H+ + Prenol-45n teichoic acid in the cytosol. CDP-glycerol:poly(glycerophosphate) glycerophosphotransferase (EC 2.7.8.12), no gene assigned.
- 45 ATP + 45 D-Alanine + Prenol-45n teichoic acid -> 45 PPi + 45 AMP + 90 H+ + Prenol-45n teichoic acid-alanine substituted in the cytosol. D-alanine-poly(phosphoribitol) ligase (EC 6.1.1.13), encoded by 525362_._3_._peg_._183 and 525362_._3_._peg_._185 and 525362_._3_._peg_._186.
- 45 UDP-glucose + Prenol-45n teichoic acid -> 45 UDP + Prenol-45n teichoic acid-glucose substituted in the cytosol. Poly(glycerol-phosphate) alpha-glucosyltransferase (EC 2.4.1.52), no gene assigned.
- Isopentenyldiphosphate + all-trans-Hexaprenyl diphosphate -> PPi + H+ + all-trans-Heptaprenyl diphosphate in the cytosol. trans-hexaprenyltranstransferase (EC 2.5.1.-, 2.5.1.30), no gene assigned.
- Isopentenyldiphosphate + all-trans-Heptaprenyl diphosphate -> PPi + H+ + Farnesylfarnesylgeraniol in the cytosol. rxn12008 (EC 2.5.1.-), no gene assigned.
- UDP-glucose + 1,2-Diacyl-sn-glycerol dioctadecanoyl -> UDP + Monoglucosyl-1,2 distearoylglycerol in the cytosol. stearoyl-UDP-glucosyltransferase (monoglucosyl), no gene assigned.
- UDP-glucose + Monoglucosyl-1,2 distearoylglycerol -> UDP + Diglucosyl-1,2 distearoylglycerol in the cytosol. stearoyl-UDP-glucosyltransferase (diglucosyl), no gene assigned.
- 24 CDPglycerol + Diglucosyl-1,2 distearoylglycerol -> 24 CMP + 24 H+ + Stearoyllipoteichoic acid (n=24), linked, unsubstituted in the cytosol. stearoyl-lipoteichoic acid synthesis (n=24), linked, unsubstituted (EC 2.7.8.12), no gene assigned.
- 24 ATP + 24 D-Alanine + Stearoyllipoteichoic acid (n=24), linked, unsubstituted -> 24 PPi + 24 AMP + 48 H+ + Stearoyllipoteichoic acid (n=24), linked, D-alanine substituted in the cytosol. stearoyl-lipoteichoic acid synthesis (n=24), unlinked, D-alanine substituted, encoded by 525362_._3_._peg_._183.
- 24 UDP-glucose + Stearoyllipoteichoic acid (n=24), linked, unsubstituted -> 24 UDP + Stearoyllipoteichoic acid (n=24), linked, glucose substituted in the cytosol. stearoyl-lipoteichoic acid synthesis (n=24), linked, glucose substituted (EC 2.4.1.52), no gene assigned.
- 24 UDP-N-acetylglucosamine + Stearoyllipoteichoic acid (n=24), linked, unsubstituted -> 24 UDP + Stearoyllipoteichoic acid (n=24), linked, N-acetyl-D-glucosamine in the cytosol. stearoyl-lipoteichoic acid synthesis (n=24), linked, N-acetylglucosamine substituted (EC 2.7.8.-), no gene assigned.
- O2 + 2 2-Octaprenylphenol -> 2 2-Octaprenyl-6-hydroxyphenol in the cytosol. 2-octaprenylphenol hydroxylase, no gene assigned.
- H2O + NAD + Squalene 2,3-oxide -> NADH + O2 + H+ + Supraene in the cytosol. Squalene epoxidase, endoplasmic reticular (NAD), no gene assigned.
- H2O + 30 UDP-glucose + 30 UDP-N-acetyl-D-galactosamine -> 30 UDP + 30 H+ + 30 UMP + tcam in the cytosol. TECA4S, no gene assigned.
- O2 + 2-Octaprenyl-6-methoxyphenol -> H2O + 2-Octaprenyl-6-methoxy-1,4-benzoquinone in the cytosol. 2-octaprenyl-6-methoxyphenol hydroxylase, no gene assigned.
- UDP-glucose + 1,2-Dianteisoheptadecanoyl-sn-glycerol -> UDP + Monoglucosyl-1,2 dianteisoheptadecanoylglycerol in the cytosol. anteisoheptadecanoyl-UDP-glucosyltransferase (monoglucosyl), no gene assigned.
- UDP-glucose + Monoglucosyl-1,2 dianteisoheptadecanoylglycerol -> UDP + Diglucosyl-1,2 dianteisoheptadecanoylglycerol in the cytosol. anteisoheptadecanoyl-UDP-glucosyltransferase (diglucosyl), no gene assigned.
- 24 CDPglycerol + Diglucosyl-1,2 dianteisoheptadecanoylglycerol -> 24 CMP + 24 H+ + Anteisoheptadecanoyllipoteichoic acid (n=24), linked, unsubstituted in the cytosol. anteisoheptadecanoyl-lipoteichoic acid synthesis (n=24), linked, unsubstituted (EC 2.7.8.12), no gene assigned.
- 24 ATP + 24 D-Alanine + Anteisoheptadecanoyllipoteichoic acid (n=24), linked, unsubstituted -> 24 PPi + 24 AMP + 48 H+ + Anteisoheptadecanoyllipoteichoic acid (n=24), linked, D-alanine substituted in the cytosol. anteisoheptadecanoyl-lipoteichoic acid synthesis (n=24), unlinked, D-alanine substituted, encoded by 525362_._3_._peg_._183.
- 24 UDP-glucose + Anteisoheptadecanoyllipoteichoic acid (n=24), linked, unsubstituted -> 24 UDP + Anteisoheptadecanoyllipoteichoic acid (n=24), linked, glucose substituted in the cytosol. anteisoheptadecanoyl-lipoteichoic acid synthesis (n=24), linked, glucose substituted (EC 2.4.1.52), no gene assigned.
- 24 UDP-N-acetylglucosamine + Anteisoheptadecanoyllipoteichoic acid (n=24), linked, unsubstituted -> 24 UDP + Anteisoheptadecanoyllipoteichoic acid (n=24), linked, N-acetyl-D-glucosamine in the cytosol. anteisoheptadecanoyl-lipoteichoic acid synthesis (n=24), linked, N-acetylglucosamine substituted (EC 2.7.8.-), no gene assigned.
- NAD + H+ + 2 Cob(I)yrinate diamide -> NADH + 2 Cob(II)yrinate diamide in the cytosol. cob(II)yrinic acid a,c-diamide reductase, no gene assigned.
- UDP-glucose + 1,2-Diisoheptadecanoyl-sn-glycerol -> UDP + Monoglucosyl-1,2 diisoheptadecanoylglycerol in the cytosol. isoheptadecanoyl-UDP-glucosyltransferase (monoglucosyl), no gene assigned.
- UDP-glucose + Monoglucosyl-1,2 diisoheptadecanoylglycerol -> UDP + Diglucosyl-1,2 diisoheptadecanoylglycerol in the cytosol. isoheptadecanoyl-UDP-glucosyltransferase (diglucosyl), no gene assigned.
- 24 CDPglycerol + Diglucosyl-1,2 diisoheptadecanoylglycerol -> 24 CMP + 24 H+ + Isoheptadecanoyllipoteichoic acid (n=24), linked, unsubstituted in the cytosol. isoheptadecanoyl-lipoteichoic acid synthesis (n=24), linked, unsubstituted (EC 2.7.8.12), no gene assigned.
- 24 ATP + 24 D-Alanine + Isoheptadecanoyllipoteichoic acid (n=24), linked, unsubstituted -> 24 PPi + 24 AMP + 48 H+ + Isoheptadecanoyllipoteichoic acid (n=24), linked, D-alanine substituted in the cytosol. isoheptadecanoyl-lipoteichoic acid synthesis (n=24), unlinked, D-alanine substituted, encoded by 525362_._3_._peg_._183.
- 24 UDP-glucose + Isoheptadecanoyllipoteichoic acid (n=24), linked, unsubstituted -> 24 UDP + Isoheptadecanoyllipoteichoic acid (n=24), linked, glucose substituted in the cytosol. isoheptadecanoyl-lipoteichoic acid synthesis (n=24), linked, glucose substituted (EC 2.4.1.52), no gene assigned.
- 24 UDP-N-acetylglucosamine + Isoheptadecanoyllipoteichoic acid (n=24), linked, unsubstituted -> 24 UDP + Isoheptadecanoyllipoteichoic acid (n=24), linked, N-acetyl-D-glucosamine in the cytosol. isoheptadecanoyl-lipoteichoic acid synthesis (n=24), linked, N-acetylglucosamine substituted (EC 2.7.8.-), no gene assigned.
- ATP + H2CO3 + Holo-[carboxylase] <-> ADP + Phosphate + H+ + Carboxybiotin-carboxyl-carrier protein in the cytosol. biotin-carboxyl-carrier-protein:carbon-dioxide ligase (ADP-forming) (EC 6.3.4.14), encoded by (525362_._3_._peg_._1878 or 525362_._3_._peg_._1881) and 525362_._3_._peg_._1315 and 525362_._3_._peg_._1317.
- Acetyl-CoA + Carboxybiotin-carboxyl-carrier protein -> Malonyl-CoA + Holo-[carboxylase] in the cytosol. Acetyl-CoA:carbon-dioxide ligase (ADP-forming) (EC 6.4.1.2), encoded by 525362_._3_._peg_._1318 and 525362_._3_._peg_._1319.
- ADPglucose + glycogen(n-1) <-> ADP + Glycogen in the cytosol. glycogen synthase (ADPGlc) (EC 2.4.1.21), encoded by 525362_._3_._peg_._411.
- Phosphate + Glycogen <-> Glucose-1-phosphate + glycogen(n-1) in the cytosol. 1,4-alpha-glucan-branching enzyme, encoded by 525362_._3_._peg_._410.
- L-Lactate + Menaquinone 8 -> Pyruvate + Menaquinol 8 in the cytosol. L-Lactate dehydrogenase (menaquinone) (EC 1.1.2.3), encoded by 525362_._3_._peg_._1976 or 525362_._3_._peg_._2002.
- NADH + CO2 + PPi + H+ + 2dmmq7 -> NAD + 1-4-Dihydroxy-2-naphthoate + all-trans-Heptaprenyl diphosphate in the cytosol. 1,4-dihydroxy-2-naphthoate octaprenyltransferase, no gene assigned.
- S-Adenosyl-homocysteine + Cobalt-precorrin 3 -> S-Adenosyl-L-methionine + 2 H+ + Cobalt-precorrin 2 in the cytosol. Cobalt-precorrin-2 C(20)-methyltransferase (EC 2.1.1.151), no gene assigned.
- S-Adenosyl-L-methionine + 2-Demethylmenaquinone 8 -> S-Adenosyl-homocysteine + H+ + Menaquinone 8 in the cytosol. S-adenosylmethione:2-demethylmenaquinone methyltransferase, no gene assigned.
- S-Adenosyl-homocysteine + H+ + Menaquinone 7 -> S-Adenosyl-L-methionine + 2dmmq7 in the cytosol. S-adenosylmethione:2-demthylmenaquinone methyltransferase (menaquinone 7), no gene assigned.
- CO2 + 2 S-Adenosyl-homocysteine + H+ + Cobalt-precorrin 8 -> 2 S-Adenosyl-L-methionine + Cobalt-precorrin 6B in the cytosol. precorrin-6Y C5,15-methyltransferase (decarboxylating) (EC 2.1.1.132), no gene assigned.
- S-Adenosyl-homocysteine + H+ + Acetaldehyde + Cobalt-precorrin 6 -> H2O + S-Adenosyl-L-methionine + Cobalt-precorrin 5 in the cytosol. precorrin-5 C1-methyltransferase (EC 2.1.1.-), no gene assigned.